Reactions with no subsystem in Anaerocolumna jejuensis (part 2 of 2)
Subsystem of 259063.0 (lanl/friendlyNets), a genome-scale metabolic model of Anaerocolumna jejuensis. It holds 263 reactions and 261 genes.

reaction | equation | compartment | EC | gene rule | PMID
rxn05248_c0: FACOAL150(anteiso) | fa4 + ATP + CoA => fa4coa + PPi + AMP | cytosol | 6.2.1.3 | SHK56624.1 or SHL62895.1 or SHK00406.1 or SHL79171.1 | -
rxn10222_c0: isotetradecanoyl-phosphatidate cytidylyltransferase | 1,2-diisotetradecanoyl-sn-glycerol 3-phosphate + CTP => CDP-1,2-diisotetradecanoylglycerol + PPi + H+ | cytosol | 2.7.7.41 | SHJ98598.1 | -
rxn08792_c0: lactate oxidation | L-Lactate + Ubiquinone-8 => Pyruvate + Ubiquinol-8 | cytosol | 1.1.2.3 | SHJ75386.1 or SHK98931.1 | -
rxn05410_c0: 4-methyl-3-oxo-pentanoyl-ACP:NADP+ oxidoreductase | 4-methyl-3-oxo-pentanoyl-ACP + NADPH + H+ <=> 4-methyl-3-hydroxy-pentanoyl-ACP + NADP | cytosol | 1.1.1.0 | SHJ76837.1 or SHL49710.1 | -
rxn05422_c0: 10-methyl-3-oxo-undecanoyl-ACP:NADP+ oxidoreductase | 10-methyl-3-oxo-undecanoyl-ACP + NADPH + H+ <=> 10-methyl-3-hydroxy-undecanoyl-ACP + NADP | cytosol | 1.1.1.0 | SHJ76837.1 or SHL49710.1 | -
rxn05385_c0: 5-methyl-3-oxo-hexanoyl-ACP:NADP+ oxidoreductase | 5-methyl-3-oxo-hexanoyl-ACP + NADPH + H+ <=> 5-methyl-3-hydroxy-hexanoyl-ACP + NADP | cytosol | 1.1.1.0 | SHJ76837.1 or SHL49710.1 | -
rxn03406_c0: Undecaprenyl-diphospho-N-acetylmuramoyl-(N-acetylglucosamine)- | Undecaprenyl-diphospho-N-acetylmuramoyl-(N-acetylglucosamine)-L-alanyl-D-glutamyl-L-lysyl-D-alanyl-D-alanine + ATP + NH3 => Undecaprenyl-diphospho-N-acetylmuramoyl-(N-acetylglucosamine)-L-alanyl-D-glutaminyl-L-lysyl-D-alanyl-D-alanine + ADP + Phosphate + H+ | cytosol | 6.3.1.2 | SHK60527.1 | -
rxn01259_c0: Isomaltose 6-alpha-D-glucanohydrolase | Brachiose + H2O => 2 D-Glucose | cytosol | 3.2.1.10 | SHL52666.1 | -
rxn13784_c0: RNA transcription | => RNA transcription | cytosol | - | (SHL47299.1 or SHL47260.1) and SHL76551.1 and SHJ53480.1 and (SHJ64815.1 or SHL04935.1 or SHK68844.1) and SHL06815.1 and (SHL47299.1 or SHL47260.1) and SHL21242.1 | -
rxn10285_c0: isotetradecanoyl-UDP-glucosyltransferase (monoglucosyl) | 1,2-Diisotetradecanoyl-sn-glycerol + UDP-glucose <=> Monoglucosyl-1,2 diisotetradecanoylglycerol + UDP | cytosol | - | SHJ64346.1 | -
rxn10276_c0: isotetradecanoyl-UDP-glucosyltransferase (diglucosyl) | UDP-glucose + Monoglucosyl-1,2 diisotetradecanoylglycerol <=> UDP + Diglucosyl-1,2 diisotetradecanoylglycerol | cytosol | - | SHJ64346.1 | -
rxn10294_c0: isotetradecanoyl-lipoteichoic acid synthesis (n=24), linked, unsubstituted | Diglucosyl-1,2 diisotetradecanoylglycerol + 24 CDPglycerol <=> Isotetradecanoyllipoteichoic acid (n=24), linked, unsubstituted + 24 CMP + 24 H+ | cytosol | 2.7.8.12 | SHK14365.1 or SHK78429.1 | -
rxn08893_c0: murein D,D-carboxypeptidase (murein5p4p) (periplasm) | two linked disacharide pentapeptide and tetrapeptide murein units (uncrosslinked, middle of chain) + H2O <=> D-Alanine + two linked disacharide tetrapeptide murein units (uncrosslinked, middle of chain) | cytosol | 3.4.16.4 | SHL28005.1 or SHL00691.1 or SHK47436.1 or SHJ50880.1 or SHJ50119.1 or SHJ80332.1 or SHJ50190.1 or SHJ55554.1 or SHK38403.1 or SHK33689.1 | -
rxn09359_c0: UDP-N-acetylmuramoyl-L-alanyl-D-gamma-glutamyl-meso-2,6-diaminopimelate-D-alanine L,D-carboxypeptidase | UDP-N-acetylmuramoyl-L-alanyl-D-gamma-glutamyl-meso-2,6-diaminopimelate-D-alanine + H2O <=> UDP-N-acetylmuramoyl-L-alanyl-D-gamma-glutamyl-meso-2-6-diaminopimelate + D-Alanine | cytosol | - | SHK60374.1 | -
rxn08890_c0: murein D,D-carboxypeptidase (murein5px4p) (periplasm) | two disacharide linked murein units, pentapeptide crosslinked tetrapeptide (A2pm->D-ala) (middle of chain) + H2O <=> D-Alanine + two disacharide linked murein units, tetrapeptide corsslinked tetrapeptide (A2pm->D-ala) (middle of chain) | cytosol | 3.4.16.4 | SHL28005.1 or SHL00691.1 or SHK47436.1 or SHJ50880.1 or SHJ50119.1 or SHJ80332.1 or SHJ50190.1 or SHJ55554.1 or SHK38403.1 or SHK33689.1 | -
rxn10191_c0: D-alanine-poly(phosphoribitol) ligase | 45 ATP + 45 D-Alanine + Prenol-45n teichoic acid => 45 PPi + 45 AMP + 90 H+ + Prenol-45n teichoic acid-alanine substituted | cytosol | 6.1.1.13 | - | -
rxn10318_c0: stearoyl-lipoteichoic acid synthesis (n=24), unlinked, D-alanine substituted | 24 ATP + 24 D-Alanine + Stearoyllipoteichoic acid (n=24), linked, unsubstituted => 24 PPi + 24 AMP + 48 H+ + Stearoyllipoteichoic acid (n=24), linked, D-alanine substituted | cytosol | - | - | -
rxn08895_c0: murein D,D-endopeptidase (murein4px4p) (periplasm) | two disacharide linked murein units, tetrapeptide corsslinked tetrapeptide (A2pm->D-ala) (middle of chain) + H2O <=> two linked disacharide tetrapeptide murein units (uncrosslinked, middle of chain) | cytosol | - | SHL28005.1 or SHL00691.1 or SHK47436.1 or SHJ50880.1 or SHJ50119.1 or SHJ80332.1 or SHJ50190.1 or SHJ55554.1 or SHK38403.1 or SHK33689.1 | -
rxn07980_c0: 3-hydroxyacyl-[acyl-carrier-protein] dehydratase (n-C18:1) | (R)-3-hydroxy-cis-vacc-11-enoyl-[acyl-carrier protein] <=> trans-3-cis-11-vacceoyl-[acyl-carrier protein] + H2O | cytosol | 4.2.1.61 | SHK22143.1 | -
rxn08306_c0: CDP-diacylglycerol synthetase (n-C12:0) | 1,2-didodecanoyl-sn-glycerol 3-phosphate + CTP => CDP-1,2-didodecanoylglycerol + PPi + H+ | cytosol | 2.7.7.41 | SHJ98598.1 | -
rxn05389_c0: 7-methyl-3-oxo-octanoyl-ACP:NADP+ oxidoreductase | 7-methyl-3-oxo-octanoyl-ACP + NADPH + H+ <=> NADP + 7-methyl-3-hydroxy-octanoyl-ACP | cytosol | 1.1.1.0 | SHJ76837.1 or SHL49710.1 | -
rxn05390_c0: 7-methyl-3-hydroxy-octanoyl-ACP hydro-lyase | 7-methyl-3-hydroxy-octanoyl-ACP <=> 7-methyl-trans-oct-2-enoyl-ACP + H2O | cytosol | 4.2.1.0 | SHK22143.1 | -
rxn05735_c0: aldehyde dehydrogenase (aminoacetaldehyde, NAD) | Aminoacetaldehyde + H2O + NAD => NADH + Glycine + 2 H+ | cytosol | - | SHJ79995.1 or SHK47570.1 | -
rxn01133_c0: Acetyl-CoA:maltose O-acetyltransferase | Acetyl-CoA + Maltose => Acetyl-maltose + CoA | cytosol | 2.3.1.79 | SHK14201.1 | -
rxn12643_c0: aminopeptidase | Ala-Leu + H2O => L-Alanine + L-Leucine | cytosol | 3.4.13.18 | SHJ74705.1 or SHL06646.1 or SHL65044.1 | -
rxn05251_c0: FACOAL170(anteiso) | fa12 + ATP + CoA => fa12coa + PPi + AMP | cytosol | 6.2.1.3 | SHK56624.1 or SHL62895.1 or SHK00406.1 or SHL79171.1 | -
rxn13782_c0: Protein biosynthesis | => Protein biosynthesis | cytosol | - | (SHK50207.1 and (SHL18146.1 or SHK77070.1) and (SHK36004.1 or SHL23710.1) and SHK73063.1 and SHL34530.1 and SHL47357.1 and SHL06018.1 and SHJ49544.1 and SHL06516.1 and SHL06438.1 and SHJ99554.1 and SHJ98438.1 and SHL06331.1 and SHL55245.1 and (SHL18470.1 or SHL54908.1) and SHL06715.1 and SHL07057.1 and (SHK29704.1 or SHK60265.1 or SHJ54842.1) and SHL06132.1 and SHK00940.1 and SHL55216.1 and SHL06043.1 and SHL05894.1 and SHK60208.1 and SHL07025.1 and SHL05926.1 and (SHL28164.1 or SHL13651.1) and (SHK02113.1 or SHJ49968.1) and (SHK94073.1 or SHL73346.1) and SHL06230.1 and SHK60186.1 and SHK75272.1 and SHJ86644.1 and SHL05984.1 and SHK60240.1 and SHL06294.1 and (SHK38470.1 or SHL72938.1) and SHL06546.1 and SHJ52509.1 and SHL05951.1 and (SHJ97927.1 or SHK09742.1) and SHL00197.1 and (SHJ74955.1 or SHJ98463.1) and SHL06103.1 and SHJ95895.1 and SHJ64211.1 and SHL06198.1 and SHJ52672.1 and SHL47398.1 and SHL06401.1 and SHK39399.1 and SHL06362.1 and SHK72999.1 and SHL47161.1 and SHK27366.1 and SHJ50366.1 and SHL06484.1 and SHL06845.1 and SHL06770.1 and SHL67997.1 and SHL23939.1 and SHK01571.1 and SHL47191.1 and SHK27331.1 and SHL06745.1 and SHL06077.1 and SHK07913.1 and SHL06162.1 and SHJ49608.1 and SHL06259.1) or SHL47330.1 or SHL57703.1 or SHL47433.1 | -
rxn05430_c0: 14-methyl-3-oxo-pentadecanoyl-ACP:NADP+ oxidoreductase | 14-methyl-3-oxo-pentadecanoyl-ACP + NADPH + H+ <=> 14-methyl-3-hydroxy-pentadecanoyl-ACP + NADP | cytosol | 1.1.1.0 | SHJ76837.1 or SHL49710.1 | -
rxn10282_c0: stearoyl-UDP-glucosyltransferase (monoglucosyl) | 1,2-Diacyl-sn-glycerol dioctadecanoyl + UDP-glucose <=> Monoglucosyl-1,2 distearoylglycerol + UDP | cytosol | - | SHJ64346.1 | -
rxn10273_c0: stearoyl-UDP-glucosyltransferase (diglucosyl) | UDP-glucose + Monoglucosyl-1,2 distearoylglycerol <=> UDP + Diglucosyl-1,2 distearoylglycerol | cytosol | - | SHJ64346.1 | -
rxn10291_c0: stearoyl-lipoteichoic acid synthesis (n=24), linked, unsubstituted | Diglucosyl-1,2 distearoylglycerol + 24 CDPglycerol <=> Stearoyllipoteichoic acid (n=24), linked, unsubstituted + 24 CMP + 24 H+ | cytosol | 2.7.8.12 | SHK14365.1 or SHK78429.1 | -
rxn10309_c0: stearoyl-lipoteichoic acid synthesis (n=24), linked, N-acetylglucosamine substituted | 24 UDP-N-acetylglucosamine + Stearoyllipoteichoic acid (n=24), linked, unsubstituted => 24 UDP + Stearoyllipoteichoic acid (n=24), linked, N-acetyl-D-glucosamine | cytosol | 2.7.8.- | - | -
rxn10300_c0: stearoyl-lipoteichoic acid synthesis (n=24), linked, glucose substituted | 24 UDP-glucose + Stearoyllipoteichoic acid (n=24), linked, unsubstituted => 24 UDP + Stearoyllipoteichoic acid (n=24), linked, glucose substituted | cytosol | 2.4.1.52 | - | -
rxn09176_c0: polyphosphate kinase | ATP + Phosphate <=> ADP + PPi | cytosol | 2.7.4.1 | SHK63381.1 | -
rxn03269_c0: dTDP-6-deoxy-L-mannose:NADP+ 4-oxidoreductase | GDP-L-rhamnose + NADP <=> GDP-4-oxo-L-rhamnose + NADPH + H+ | cytosol | 1.1.1.133 | SHL35527.1 | -
rxn05364_c0: 6-methyl-3-oxo-octanoyl-ACP:NADP+ oxidoreductase | 6-methyl-3-oxo-octanoyl-ACP + NADPH + H+ <=> NADP + 6-methyl-3-hydroxy-octanoyl-ACP | cytosol | 1.1.1.0 | SHJ76837.1 or SHL49710.1 | -
rxn05365_c0: 6-methyl-3-hydroxy-octanoyl-ACP hydro-lyase | 6-methyl-3-hydroxy-octanoyl-ACP <=> 6-methyl-trans-oct-2-enoyl-ACP + H2O | cytosol | 4.2.1.0 | SHK22143.1 | -
rxn08310_c0: CDP-diacylglycerol synthetase (n-C16:1) | 1,2-dihexadec-9-enoyl-sn-glycerol 3-phosphate + CTP => CDP-1,2-dihexadec-9-enoylglycerol + PPi + H+ | cytosol | 2.7.7.41 | SHJ98598.1 | -
rxn10224_c0: anteisopentadecanoyl-phosphatidate cytidylyltransferase | 1,2-dianteisopentadecanoyl-sn-glycerol 3-phosphate + CTP => PPi + H+ + CDP-1,2-dianteisopentadecanoylglycerol | cytosol | 2.7.7.41 | SHJ98598.1 | -
rxn08073_c0: N-Acetyl-D-glucosamine(anhydrous)N-Acetylmuramyl-tripeptide amidase | N-Acetyl-D-glucosamine(anhydrous)N-Acetylmuramyl-tripeptide + H2O <=> L-alanine-D-glutamate-meso-2,6-diaminoheptanedioate + N-Acetyl-D-glucosamine(anhydrous)N-Acetylmuramic acid | cytosol | - | SHJ47360.1 or SHK40833.1 or SHJ55323.1 or SHJ46368.1 or SHK93463.1 or SHL04999.1 or SHL71749.1 or SHK75550.1 | -
rxn08123_c0: anhydrous-N-Acetylmuramyl-tripeptide amidase | 1,6-anhydrous-N-Acetylmuramyl-tripeptide + H2O <=> L-alanine-D-glutamate-meso-2,6-diaminoheptanedioate + 1,6-anhydrous-N-Acetylmuramate | cytosol | - | SHJ47360.1 or SHK40833.1 or SHJ55323.1 or SHJ46368.1 or SHK93463.1 or SHL04999.1 or SHL71749.1 or SHK75550.1 | -
rxn08136_c0: 1,6-anhydrous-N-Acetylmuramate kinase | 1,6-anhydrous-N-Acetylmuramate + H2O + ATP => MurNAc 6-phosphate + ADP | cytosol | - | SHL44387.1 | -
rxn08124_c0: anhydrous-N-Acetylmuramyl-tetrapeptide amidase | 1,6-anhydrous-N-Acetylmuramyl-tetrapeptide + H2O <=> L-alanine-D-glutamate-meso-2,6-diaminoheptanedioate-D-alanine + 1,6-anhydrous-N-Acetylmuramate | cytosol | - | SHJ47360.1 or SHK40833.1 or SHJ55323.1 or SHJ46368.1 or SHK93463.1 or SHL04999.1 or SHL71749.1 or SHK75550.1 | -
rxn08076_c0: N-Acetyl-D-glucosamine(anhydrous)N-Acetylmuramyl-tetrapeptide amidase | N-Acetyl-D-glucosamine(anhydrous)N-Acetylmuramyl-tetrapeptide + H2O <=> L-alanine-D-glutamate-meso-2,6-diaminoheptanedioate-D-alanine + N-Acetyl-D-glucosamine(anhydrous)N-Acetylmuramic acid | cytosol | - | SHJ47360.1 or SHK40833.1 or SHJ55323.1 or SHJ46368.1 or SHK93463.1 or SHL04999.1 or SHL71749.1 or SHK75550.1 | -
rxn05376_c0: 12-methyl-3-oxo-tetra-decanoyl-ACP:NADP+ oxidoreductase | 12-methyl-3-oxo-tetra-decanoyl-ACP + NADPH + H+ <=> NADP + 12-methyl-3-hydroxy-tetra-decanoyl-ACP | cytosol | 1.1.1.0 | SHJ76837.1 or SHL49710.1 | -
rxn05377_c0: 12-methyl-3-hydroxy-tetra-decanoyl-ACP hydro-lyase | 12-methyl-3-hydroxy-tetra-decanoyl-ACP <=> 12-methyl-trans-tetra-dec-2-enoyl-ACP + H2O | cytosol | 4.2.1.0 | SHK22143.1 | -
rxn08847_c0: Lysophospholipase L2 (2-acylglycerophosphoglycerol, n-C14:1) | 2-Acyl-sn-glycero-3-phosphoglycerol tetradec-7-enoyl + H2O => H+ + Glycerophosphoglycerol + tetradecenoate | cytosol | 3.1.1.5 | SHL00984.1 | -
rxn05380_c0: 14-methyl-3-oxo-hexa-decanoyl-ACP:NADP+ oxidoreductase | 14-methyl-3-oxo-hexa-decanoyl-ACP + NADPH + H+ <=> 14-methyl-3-hydroxy-hexa-decanoyl-ACP + NADP | cytosol | 1.1.1.0 | SHJ76837.1 or SHL49710.1 | -
rxn00066_c0: NADH:hydrogen-peroxide oxidoreductase | NADH + H2O2 + H+ => 2 H2O + NAD | cytosol | 1.11.1.1 | SHK74894.1 or SHL78445.1 or SHK74924.1 | -
rxn08380_c0: 1-Deoxy-D-xylulose kinase | 1-Deoxy-D-xylulose + ATP => ADP + H+ + 1-deoxy-D-xylulose5-phosphate | cytosol | 2.7.1.- | SHL12757.1 | -
rxn09989_c0: Maltodextrin glucosidase (dextrin) | Dextrin + 5 H2O => 6 D-Glucose | cytosol | - | SHL52666.1 | -
rxn01103_c0: 3-Phospho-D-glyceroyl phosphate phosphohydrolase | H2O + 1,3-Bisphospho-D-glycerate => Phosphate + H+ + 3-Phosphoglycerate | cytosol | 3.6.1.7 | SHL63148.1 | -
rxn05397_c0: 11-methyl-3-oxo-dodecanoyl-ACP:NADP+ oxidoreductase | 11-methyl-3-oxo-dodecanoyl-ACP + NADPH + H+ <=> 11-methyl-3-hydroxy-dodecanoyl-ACP + NADP | cytosol | 1.1.1.0 | SHJ76837.1 or SHL49710.1 | -
rxn05405_c0: 15-methyl-3-oxo-hexa-decanoyl-ACP:NADP+ oxidoreductase | 15-methyl-3-oxo-hexa-decanoyl-ACP + NADPH + H+ <=> 15-methyl-3-hydroxy-hexa-decanoyl-ACP + NADP | cytosol | 1.1.1.0 | SHJ76837.1 or SHL49710.1 | -
rxn08025_c0: Arbutin 6-phosphate glucohydrolase | H2O + Arbutin-6P <=> D-glucose-6-phosphate + Quinol | cytosol | 3.2.1.86 | SHJ99229.1 or SHL35907.1 or SHL27296.1 or SHK83148.1 or SHL26238.1 or SHL44092.1 or SHL08949.1 | -
rxn10283_c0: isoheptadecanoyl-UDP-glucosyltransferase (monoglucosyl) | 1,2-Diisoheptadecanoyl-sn-glycerol + UDP-glucose <=> Monoglucosyl-1,2 diisoheptadecanoylglycerol + UDP | cytosol | - | SHJ64346.1 | -
rxn10274_c0: isoheptadecanoyl-UDP-glucosyltransferase (diglucosyl) | UDP-glucose + Monoglucosyl-1,2 diisoheptadecanoylglycerol <=> UDP + Diglucosyl-1,2 diisoheptadecanoylglycerol | cytosol | - | SHJ64346.1 | -
rxn10292_c0: isoheptadecanoyl-lipoteichoic acid synthesis (n=24), linked, unsubstituted | Diglucosyl-1,2 diisoheptadecanoylglycerol + 24 CDPglycerol <=> Isoheptadecanoyllipoteichoic acid (n=24), linked, unsubstituted + 24 CMP + 24 H+ | cytosol | 2.7.8.12 | SHK14365.1 or SHK78429.1 | -
rxn08089_c0: 1-octadec-7-enoyl-sn-glycerol 3-phosphate O-acyltransferase (n-C18:1) | Octadecenoyl-ACP + H+ + 1-octadec-11-enoyl-sn-glycerol 3-phosphate => 1,2-dioctadec-11-enoyl-sn-glycerol 3-phosphate + ACP | cytosol | 2.3.1.51 | SHK38330.1 or SHL04900.1 | -
rxn08312_c0: CDP-diacylglycerol synthetase (n-C18:1) | CTP + 1,2-dioctadec-11-enoyl-sn-glycerol 3-phosphate => PPi + H+ + CDP-1,2-dioctadec-11-enoylglycerol | cytosol | 2.7.7.41 | SHJ98598.1 | -
rxn09992_c0: 6-phospho-beta-glucosidase | H2O + Salicin-6P => D-glucose-6-phosphate + Saligenin | cytosol | - | SHJ99229.1 or SHL35907.1 or SHL27296.1 or SHK83148.1 or SHL26238.1 or SHL44092.1 or SHL08949.1 | -
rxn10221_c0: anteisoheptadecanoyl-phosphatidate cytidylyltransferase | 1,2-dianteisoheptadecanoyl-sn-glycerol 3-phosphate + CTP => CDP-1,2-dianteisoheptadecanoylglycerol + PPi + H+ | cytosol | 2.7.7.41 | SHJ98598.1 | -
rxn07979_c0: 3-hydroxyacyl-[acyl-carrier-protein] dehydratase (n-C18:0) | R-3-Hydroxyoctadecanoyl-acyl-carrierprotein- <=> trans-octadec-2-enoyl-[acyl-carrier protein] + H2O | cytosol | 4.2.1.61 | SHK22143.1 | -
rxn05460_c0: 3-Oxooctodecanoyl-ACP:malonyl-[acyl-carrier-protein] C-acyltransferase (decarboxylating) | hexadecanoyl-acp + Malonyl-acyl-carrierprotein- => CO2 + ACP + 3-Oxooctodecanoyl-ACP | cytosol | 2.3.1.0 | SHK22093.1 | -
rxn05461_c0: 3-Hydroxyoctodecanoyl-ACP:NADP+ oxidoreductase | 3-Oxooctodecanoyl-ACP + NADPH + H+ <=> 3-Hydroxyoctodecanoyl-ACP + NADP | cytosol | 1.1.1.0 | SHK00571.1 or SHK22069.1 or SHJ76837.1 or SHL49710.1 | -
rxn05462_c0: trans-Octodec-2-enoyl-ACP hydro-lyase | 3-Hydroxyoctodecanoyl-ACP <=> trans-Octodec-2-enoyl-ACP + H2O | cytosol | 4.2.1.0 | SHK22143.1 | -
rxn05393_c0: 9-methyl-3-oxo-decanoyl-ACP:NADP+ oxidoreductase | 9-methyl-3-oxo-decanoyl-ACP + NADPH + H+ <=> 9-methyl-3-hydroxy-decanoyl-ACP + NADP | cytosol | 1.1.1.0 | SHJ76837.1 or SHL49710.1 | -
rxn05394_c0: 9-methyl-3-hydroxy-decanoyl-ACP hydro-lyase | 9-methyl-3-hydroxy-decanoyl-ACP <=> 9-methyl-trans-dec-2-enoyl-ACP + H2O | cytosol | 4.2.1.0 | SHK22143.1 | -
rxn08840_c0: Lysophospholipase L2 (2-acylglycerophosphoethanolamine, n-C14:1) | 2-Acyl-sn-glycero-3-phosphoethanolamine tetradec-7-enoyl + H2O => H+ + Glycerophosphoethanolamine + tetradecenoate | cytosol | 3.1.1.5 | SHL00984.1 | -
rxn05247_c0: FACOAL140(ISO) | fa1 + ATP + CoA => fa1coa + PPi + AMP | cytosol | 6.2.1.3 | SHK56624.1 or SHL62895.1 or SHK00406.1 or SHL79171.1 | -
rxn08309_c0: CDP-diacylglycerol synthetase (n-C16:0) | 1,2-dihexadecanoyl-sn-glycerol 3-phosphate + CTP => PPi + H+ + CDP-1,2-dihexadecanoylglycerol | cytosol | 2.7.7.41 | SHJ98598.1 | -
rxn08655_c0: Glycolate oxidase | Glycolate + Ubiquinone-8 <=> Glyoxalate + Ubiquinol-8 | cytosol | - | SHK98855.1 | -
rxn05734_c0: aldehyde dehydrogenase (glyoxylate, NAD) | Glyoxalate + H2O + NAD <=> Oxalate + NADH + 2 H+ | cytosol | - | SHJ79995.1 or SHK47570.1 | -
rxn23589_c0: RXN-13329 | NH3 + Glyoxalate => Iminoglycine + H2O | cytosol | - | - | -
rxn03892_c0: PPTT | Isopentenyldiphosphate + pendp => PPi + H+ + all-trans-Hexaprenyl diphosphate | cytosol | 2.5.1.-, 2.5.1.33 | SHL47576.1 or SHL48030.1 or SHL47707.1 | -
rxn03891_c0: trans-hexaprenyltranstransferase | Isopentenyldiphosphate + all-trans-Hexaprenyl diphosphate => all-trans-Heptaprenyl diphosphate + PPi + H+ | cytosol | 2.5.1.-, 2.5.1.30 | (SHL47576.1 or SHL48030.1) and SHL47707.1 | -
rxn12008_c0: rxn12008 | Isopentenyldiphosphate + all-trans-Heptaprenyl diphosphate => Farnesylfarnesylgeraniol + PPi + H+ | cytosol | 2.5.1.- | - | -
rxn00743_c0: Glycerone phosphate phosphohydrolase (alkaline optimum) | H2O + Glycerone-phosphate => Phosphate + Glycerone | cytosol | 3.1.3.1, 3.1.3.2 | SHL41916.1 or SHJ54216.1 | -
rxn05252_c0: FACOAL170(ISO) | fa11 + ATP + CoA => fa11coa + PPi + AMP | cytosol | 6.2.1.3 | SHK56624.1 or SHL62895.1 or SHK00406.1 or SHL79171.1 | -
rxn08808_c0: Lysophospholipase L1 (2-acylglycerophosphoethanolamine, n-C18:0) (periplasm) | H2O + H+ + L-2-Lysophosphatidylethanolamine => Glycerophosphoethanolamine + ocdca | cytosol | 3.1.1.5 | SHL00984.1 | -
rxn10288_c0: isohexadecanoyl-UDP-glucosyltransferase (monoglucosyl) | 1,2-Diisohexadecanoyl-sn-glycerol + UDP-glucose <=> UDP + Monoglucosyl-1,2 diisohexadecanoylglycerol | cytosol | - | SHJ64346.1 | -
rxn10279_c0: isohexadecanoyl-UDP-glucosyltransferase (diglucosyl) | Monoglucosyl-1,2 diisohexadecanoylglycerol + UDP-glucose <=> UDP + Diglucosyl-1,2 diisohexadecanoylglycerol | cytosol | - | SHJ64346.1 | -
rxn10297_c0: isohexadecanoyl-lipoteichoic acid synthesis (n=24), linked, unsubstituted | 24 CDPglycerol + Diglucosyl-1,2 diisohexadecanoylglycerol <=> Isohexadecanoyllipoteichoic acid (n=24), linked, unsubstituted + 24 CMP + 24 H+ | cytosol | 2.7.8.12 | SHK14365.1 or SHK78429.1 | -
rxn10280_c0: palmitoyl-UDP-glucosyltransferase (monoglucosyl) | 1,2-Diacyl-sn-glycerol dihexadecanoyl + UDP-glucose <=> UDP + Monoglucosyl-1,2 dipalmitoylglycerol | cytosol | - | SHJ64346.1 | -
rxn10271_c0: palmitoyl-UDP-glucosyltransferase (diglucosyl) | Monoglucosyl-1,2 dipalmitoylglycerol + UDP-glucose <=> Diglucosyl-1,2 dipalmitoylglycerol + UDP | cytosol | - | SHJ64346.1 | -
rxn10289_c0: palmitoyl-lipoteichoic acid synthesis (n=24), linked, unsubstituted | 24 CDPglycerol + Diglucosyl-1,2 dipalmitoylglycerol <=> Palmitoyllipoteichoic acid (n=24), linked, unsubstituted + 24 CMP + 24 H+ | cytosol | 2.7.8.12 | SHK14365.1 or SHK78429.1 | -
rxn05249_c0: FACOAL150(ISO) | fa3 + ATP + CoA => fa3coa + PPi + AMP | cytosol | 6.2.1.3 | SHK56624.1 or SHL62895.1 or SHK00406.1 or SHL79171.1 | -
rxn10223_c0: isopentadecanoyl-phosphatidate cytidylyltransferase | 1,2-diisopentadecanoyl-sn-glycerol 3-phosphate + CTP => PPi + H+ + CDP-1,2-diisopentadecanoylglycerol | cytosol | 2.7.7.41 | SHJ98598.1 | -
rxn01241_c0: Dihydrolipoamide:NAD+ oxidoreductase | Dihydrolipoamide + NAD <=> Lipoamide + NADH + H+ | cytosol | 1.8.1.4 | SHK93647.1 | -
rxn08819_c0: Lysophospholipase L2 (2-acylglycerophosphotidate, n-C14:1) | 2-tetradec-7-enoyl-sn-glycerol 3-phosphate + H2O => 2 H+ + Glycerol-3-phosphate + tetradecenoate | cytosol | 3.1.1.5 | SHL00984.1 | -
rxn08898_c0: murein D,D-endopeptidase (murein4px4px4p) (periplasm) | three disacharide linked murein units (tetrapeptide crosslinked tetrapeptide (A2pm->D-ala) & tetrapeptide corsslinked tetrapeptide (A2pm->D-ala)) (middle of chain) + H2O <=> three disacharide linked murein units (tetrapeptide crosslinked tetrapeptide (A2pm->D-ala), one uncrosslinked tetrapaptide) (middle of chain) | cytosol | - | SHL28005.1 or SHL00691.1 or SHK47436.1 or SHJ50880.1 or SHJ50119.1 or SHJ80332.1 or SHJ50190.1 or SHJ55554.1 or SHK38403.1 or SHK33689.1 | -
rxn05414_c0: 6-methyl-3-oxo-heptanoyl-ACP:NADP+ oxidoreductase | 6-methyl-3-oxo-heptanoyl-ACP + NADPH + H+ <=> 6-methyl-3-hydroxy-heptanoyl-ACP + NADP | cytosol | 1.1.1.0 | SHJ76837.1 or SHL49710.1 | -
rxn00608_c0: 6-phospho-beta-D-glucosyl-(1->4)-D-glucose 6-phosphoglucohydrolase | cellobiose 6-phoshate + H2O => D-Glucose + D-glucose-6-phosphate | cytosol | 3.2.1.86 | SHJ99229.1 or SHL35907.1 or SHL27296.1 or SHK83148.1 or SHL26238.1 or SHL44092.1 or SHL08949.1 | -
rxn03409_c0: Undecaprenyl-diphospho-N-acetylmuramoyl-(N-acetylglucosamine)- | ATP + NH3 + Undecaprenyl-diphospho-N-acetylmuramoyl--N-acetylglucosamine-L-ala-D-glu-meso-2-6-diaminopimeloyl-D-ala-D-ala => Undecaprenyl-diphospho-N-acetylmuramoyl-(N-acetylglucosamine)-L-alanyl-D-glutaminyl-meso-2,6-diaminopimeloyl-D-alanyl-D-alanine + ADP + Phosphate + H+ | cytosol | 6.3.1.2 | SHK60527.1 | -
rxn10192_c0: CDP-glycerol:poly(glycerophosphate) glycerophosphotransferase | N-Acetyl-beta-D-mannosaminyl-1,4-N-acetyl-D- glucosaminyldiphosphoundecaprenol + 45 CDPglycerol <=> 45 CMP + 45 H+ + Prenol-45n teichoic acid | cytosol | 2.7.8.12 | (SHK14365.1 or SHK78429.1) and SHK68442.1 | -
rxn10193_c0: Poly(glycerol-phosphate) alpha-glucosyltransferase | 45 UDP-glucose + Prenol-45n teichoic acid => 45 UDP + Prenol-45n teichoic acid-glucose substituted | cytosol | 2.4.1.52 | - | -
rxn10286_c0: isopentadecanoyl-UDP-glucosyltransferase (monoglucosyl) | 1,2-Diisopentadecanoyl-sn-glycerol + UDP-glucose <=> UDP + Monoglucosyl-1,2 diisopentadecanoylglycerol | cytosol | - | SHJ64346.1 | -
rxn10277_c0: isopentadecanoyl-UDP-glucosyltransferase (diglucosyl) | Monoglucosyl-1,2 diisopentadecanoylglycerol + UDP-glucose <=> Diglucosyl-1,2 diisopentadecanoylglycerol + UDP | cytosol | - | SHJ64346.1 | -
rxn10295_c0: isopentadecanoyl-lipoteichoic acid synthesis (n=24), linked, unsubstituted | 24 CDPglycerol + Diglucosyl-1,2 diisopentadecanoylglycerol <=> Isopentadecanoyllipoteichoic acid (n=24), linked, unsubstituted + 24 CMP + 24 H+ | cytosol | 2.7.8.12 | SHK14365.1 or SHK78429.1 | -
rxn07977_c0: 3-hydroxyacyl-[acyl-carrier-protein] dehydratase (n-C14:1) | (R)-3-hydroxy-cis-myristol-7-eoyl-[acyl-carrier protein] <=> trans-3-cis-7-myristoleoyl-[acyl-carrier protein] + H2O | cytosol | 4.2.1.61 | SHK22143.1 | -
rxn05368_c0: 8-methyl-3-oxo-decanoyl-ACP:NADP+ oxidoreductase | 8-methyl-3-oxo-decanoyl-ACP + NADPH + H+ <=> 8-methyl-3-hydroxy-decanoyl-ACP + NADP | cytosol | 1.1.1.0 | SHJ76837.1 or SHL49710.1 | -
rxn05360_c0: 4-methyl-3-oxo-hexanoyl-ACP:NADP+ oxidoreductase | 4-methyl-3-oxo-hexanoyl-ACP + NADPH + H+ <=> 4-methyl-3-hydroxy-hexanoyl-ACP + NADP | cytosol | 1.1.1.0 | SHJ76837.1 or SHL49710.1 | -
rxn10281_c0: myristoyl-UDP-glucosyltransferase (monoglucosyl) | 1,2-Diacyl-sn-glycerol ditetradecanoyl + UDP-glucose <=> UDP + Monoglucosyl-1,2 dimyristoylglycerol | cytosol | - | SHJ64346.1 | -
rxn10272_c0: myristoyl-UDP-glucosyltransferase (diglucosyl) | Monoglucosyl-1,2 dimyristoylglycerol + UDP-glucose <=> UDP + Diglucosyl-1,2 dimyristoylglycerol | cytosol | - | SHJ64346.1 | -
rxn10290_c0: myristoyl-lipoteichoic acid synthesis (n=24), linked, unsubstituted | Diglucosyl-1,2 dimyristoylglycerol + 24 CDPglycerol <=> Myristoyllipoteichoic acid (n=24), linked, unsubstituted + 24 CMP + 24 H+ | cytosol | 2.7.8.12 | SHK14365.1 or SHK78429.1 | -
rxn10220_c0: isoheptadecanoyl-phosphatidate cytidylyltransferase | 1,2-diisoheptadecanoyl-sn-glycerol 3-phosphate + CTP => PPi + H+ + CDP-1,2-diisoheptadecanoylglycerol | cytosol | 2.7.7.41 | SHJ98598.1 | -
rxn05372_c0: 10-methyl-3-oxo-dodecanoyl-ACP:NADP+ oxidoreductase | 10-methyl-3-oxo-dodecanoyl-ACP + NADPH + H+ <=> 10-methyl-3-hydroxy-dodecanoyl-ACP + NADP | cytosol | 1.1.1.0 | SHJ76837.1 or SHL49710.1 | -
rxn05426_c0: 12-methyl-3-oxo-tridecanoyl-ACP:NADP+ oxidoreductase | 12-methyl-3-oxo-tridecanoyl-ACP + NADPH + H+ <=> 12-methyl-3-hydroxy-tridecanoyl-ACP + NADP | cytosol | 1.1.1.0 | SHJ76837.1 or SHL49710.1 | -
rxn00104_c0: polyphosphate kinase | ATP + PPi + H+ <=> ADP + Triphosphate | cytosol | 2.7.4.1 | SHK63381.1 | -
rxn10052_c0: adenylate kinase (Inorganic triphosphate) | AMP + Triphosphate <=> ADP + PPi | cytosol | - | SHL06610.1 | -
rxn42230_c0 | Reduced-Flavoproteins + 2 Cbi(II) + 2 ATP <=> Oxidized-Flavoproteins + 3 H+ + 2 Triphosphate + 2 Adenosyl cobinamide | cytosol | 2.5.1.17 | SHK76792.1 | -
rxn09014_c0: Nucleoside triphosphate pyrophosphorylase (dttp) | H2O + TTP => PPi + 2 H+ + dTMP | cytosol | 3.6.1.- | SHK41440.1 | -
rxn03194_c0: (S)-2-Aceto-2-hydroxybutanoate pyruvate-lyase (carboxylating) | 2-Oxobutyrate + 2-Hydroxyethyl-ThPP <=> TPP + 2-Aceto-2-hydroxybutanoate | cytosol | 2.2.1.6 | (SHJ83035.1 or SHL18169.1) and (SHK95524.1 or SHL18199.1) | -
rxn04132_c0: rxn04132 | 5-Hydroxyisourate + H2O => CO2 + H+ + (R)-Allantoin | cytosol | - | - | -
rxn04133_c0: rxn04133 | H2O + 5-Hydroxyisourate => Allantoin + CO2 + H+ | cytosol | - | - | -
rxn02898_c0: O-Succinylbenzoyl-CoA 1,4-dihydroxy-2-naphthoate-lyase | Succinylbenzoyl-CoA => CoA + 1-4-Dihydroxy-2-naphthoate | cytosol | 4.1.3.36 | - | -
rxn10197_c0: TECA4S | 30 UDP-N-acetyl-D-galactosamine + H2O + 30 UDP-glucose => 30 UDP + 30 H+ + 30 UMP + tcam | cytosol | - | - | -
rxn11511_c0: rxn11511 | H2O + Fructoselysine 6-phosphate => L-Lysine + H+ + D-glucose-6-phosphate | cytosol | 3.5.-.- | - | -
rxn08299_c0: diacylglycerol kinase (n-C18:0) | ATP + 1,2-Diacyl-sn-glycerol dioctadecanoyl => ADP + 1,2-dioctadecanoyl-sn-glycerol 3-phosphate | cytosol | 2.7.1.107 | - | -
rxn08311_c0: CDP-diacylglycerol synthetase (n-C18:0) | 1,2-dioctadecanoyl-sn-glycerol 3-phosphate + CTP => CDP-1,2-dioctadecanoylglycerol + PPi + H+ | cytosol | 2.7.7.41 | SHJ98598.1 | -
rxn00137_c0: Adenosine 3',5'-bisphosphate 3'-phosphohydrolase | H2O + Adenosine 3-5-bisphosphate => Phosphate + AMP | cytosol | 3.1.3.7 | - | -
rxn19346_c0: CYSTATHIONASE-RXN | H2O + (2R)-2-azaniumyl-4-{[(2R)-2-azaniumyl-2-carboxylatoethyl]sulfanyl}butanoate => L-Cysteine + L-Homoserine | cytosol | - | - | -
rxn11285_c0: uridine phosphorylase | Phosphate + Deoxyuridine => Uracil + Ribose 1-phosphate | cytosol | - | - | -
rxn10095_c0: 4-amino-2-methyl-5-phosphomethylpyrimidine synthetase | H2O + AIR => 2 Formate + 4 H+ + 4-Amino-5-phosphomethyl-2-methylpyrimidine | cytosol | - | - | -
rxn06672_c0: biotin-carboxyl-carrier-protein:carbon-dioxide ligase (ADP-forming) | H2CO3 + Holo-[carboxylase] + ATP => Carboxybiotin-carboxyl-carrier protein + ADP + Phosphate + H+ | cytosol | 6.3.4.14 | SHK22117.1 and SHL23344.1 and SHK22171.1 | -
rxn06673_c0: Acetyl-CoA:carbon-dioxide ligase (ADP-forming) | Acetyl-CoA + Carboxybiotin-carboxyl-carrier protein => Malonyl-CoA + Holo-[carboxylase] | cytosol | 6.4.1.2 | (SHJ53025.1 or SHK22213.1) and (SHJ53025.1 or SHK22192.1) | -
rxn08527_c0: fumarate reductase | Menaquinol 8 + Fumarate <=> Menaquinone 8 + Succinate | cytosol | 1.3.99.1 | SHJ62576.1 or (SHJ62576.1 and (SHJ62532.1 or SHK45991.1)) | -
rxn08528_c0: fumarate reductase | 2-Demethylmenaquinol 8 + Fumarate <=> 2-Demethylmenaquinone 8 + Succinate | cytosol | 1.3.99.1 | SHJ62576.1 or (SHJ62576.1 and (SHJ62532.1 or SHK45991.1)) | -
rxn08657_c0: Glycolate oxidase | Glycolate + 2-Demethylmenaquinone 8 => Glyoxalate + 2-Demethylmenaquinol 8 | cytosol | - | SHK98855.1 | -
rxn10094_c0: S-adenosylmethione:2-demethylmenaquinone methyltransferase | S-Adenosyl-L-methionine + 2-Demethylmenaquinone 8 => S-Adenosyl-homocysteine + H+ + Menaquinone 8 | cytosol | - | - | -
rxn08793_c0: L-Lactate dehydrogenase (menaquinone) | L-Lactate + Menaquinone 8 => Pyruvate + Menaquinol 8 | cytosol | 1.1.2.3 | SHJ75386.1 or SHK98931.1 | -
rxn08656_c0: Glycolate oxidase | Glycolate + Menaquinone 8 => Glyoxalate + Menaquinol 8 | cytosol | - | SHK98855.1 | -